One subsystem of Photorhabdus_luminescens_subsp._laumondii_TTO1_SEED_model (yw595/SEED), a genome-scale metabolic model of Photorhabdus laumondii subsp. laumondii TTO1: 11 reactions and 11 genes.

1. 1-Deoxy-D-xylulose-5-phosphate pyruvate-lyase (carboxylating), EC 2.2.1.7
   Pyruvate + H+ + Glyceraldehyde3-phosphate -> CO2 + 1-deoxy-D-xylulose5-phosphate  (cytosol)
   Genes: peg.3714

2. 1-Deoxy-D-xylulose-5-phosphate isomeroreductase, EC 1.1.1.267
   NADP + 2-C-methyl-D-erythritol4-phosphate <-> NADPH + H+ + 1-deoxy-D-xylulose5-phosphate  (cytosol)
   Genes: peg.645

3. (R)-Mevalonate:NADP+ oxidoreductase (CoA acylating), EC 1.1.1.34
   2 NADPH + 2 H+ + HMG-CoA -> 2 NADP + CoA + Mevalonic acid  (cytosol)
   Genes: peg.4296

4. isopentenyl-diphosphate:NAD(P)+ oxidoreductase, EC 1.17.1.2
   NADPH + H+ + 1-Hydroxy-2-methyl-2-butenyl 4-diphosphate -> H2O + NADP + Isopentenyldiphosphate  (cytosol)
   Genes: peg.566

5. Isopentenyl-diphosphate delta3-delta2-isomerase, EC 5.3.3.2
   Isopentenyldiphosphate <-> DMAPP  (cytosol)
   Genes: (peg.3207) or (peg.3810) or (peg.4816)

6. di-trans,poly-cis-Decaprenyl-diphosphate:isopentenyl-diphosphate, EC 2.5.1.31
   7 Isopentenyldiphosphate + trans,trans,cis-Geranylgeranyl diphosphate -> 7 PPi + Bactoprenyl diphosphate  (cytosol)
   Genes: peg.646

7. Farnesyl diphosphate:Isopentenyl diphosphate farnesyl transferase, EC 2.5.1.-
   Isopentenyldiphosphate + Farnesyldiphosphate -> PPi + trans,trans,cis-Geranylgeranyl diphosphate  (cytosol)
   Genes: peg.646

8. dimethyallyl diphosphate:NADP+ oxidoreductase, EC 1.17.1.2
   NADPH + H+ + 1-Hydroxy-2-methyl-2-butenyl 4-diphosphate -> H2O + NADP + DMAPP  (cytosol)
   Genes: peg.566

9. CTP: 2-C-Methyl-D-erythritol 4-phosphate cytidylyltransferase, EC 2.7.7.60
   CTP + 2-C-methyl-D-erythritol4-phosphate <-> PPi + 4--cytidine5-diphospho-2-C-methyl-D-erythritol  (cytosol)
   Genes: peg.682

10. ATP: 4-(Cytidine 5'-diphospho)-2-C-methyl-D-erythritol, EC 2.7.1.148
   ATP + 4--cytidine5-diphospho-2-C-methyl-D-erythritol <-> ADP + 2-phospho-4--cytidine5-diphospho-2-C-methyl-D-erythritol  (cytosol)
   Genes: peg.1952

11. 2-Phospho-4-(cytidine 5'-diphospho)-2-C-methyl-D-erythritol, EC 4.6.1.12
   2-phospho-4--cytidine5-diphospho-2-C-methyl-D-erythritol <-> CMP + 2-C-methyl-D-erythritol2-4-cyclodiphosphate  (cytosol)
   Genes: peg.683

Genes: peg.683, peg.3207, peg.3810, peg.4816, peg.3714, peg.4296, peg.1952, peg.646, peg.566, peg.645, peg.682

Subsystem: Mevalonate Branch of Isoprenoid Biosynthesis